One subsystem of KBase model GCF_001051995.2, a genome-scale metabolic model of Thauera humireducens: 12 reactions and 9 genes.
The model file names no subsystems; reactions are grouped by the subsystem or pathway that their identifiers have in BiGG, VMH, KEGG or MetaCyc, so a group may be only a fragment of its pathway.

1. dimethyallyl diphosphate:NADP+ oxidoreductase, EC 1.17.1.2
   NADPH + H+ + 1-Hydroxy-2-methyl-2-butenyl 4-diphosphate -> H2O + NADP + DMAPP  (cytosol)
   Genes: AC731_RS02285

2. Dimethylallyl-diphosphate:isopentenyl-diphosphate, EC 2.5.1.1
   Isopentenyldiphosphate + DMAPP -> PPi + H+ + Geranyldiphosphate  (cytosol)
   Genes: AC731_RS19165 and AC731_RS02270

3. Geranyl-diphosphate:isopentenyl-diphosphate geranyltrans-transferase, EC 2.5.1.10
   Isopentenyldiphosphate + Geranyldiphosphate -> PPi + H+ + Farnesyldiphosphate  (cytosol)
   Genes: AC731_RS19165 and AC731_RS02270

4. trans,trans-Farnesyl-diphosphate:isopentenyl-diphosphate farnesyltranstransferase, EC 2.5.1.29
   Isopentenyldiphosphate + Farnesyldiphosphate -> PPi + H+ + Geranylgeranyl diphosphate  (cytosol)
   Genes: AC731_RS19165 or AC731_RS17220

5. Undecaprenyl diphosphate synthase, EC 2.5.1.31
   8 Isopentenyldiphosphate + Farnesyldiphosphate <-> 8 PPi + 8 H+ + Bactoprenyl diphosphate  (cytosol)
   Genes: AC731_RS05085

6. 1-Deoxy-D-xylulose-5-phosphate isomeroreductase, EC 1.1.1.267
   NADP + 2-C-methyl-D-erythritol4-phosphate <-> NADPH + H+ + 1-deoxy-D-xylulose5-phosphate  (cytosol)
   Genes: AC731_RS05075

7. 1-hydroxy-2-methyl-2-(E)-butenyl 4-diphosphate reductase (dmpp), EC 1.17.1.2
   NADH + H+ + 1-Hydroxy-2-methyl-2-butenyl 4-diphosphate -> H2O + NAD + DMAPP  (cytosol)
   Genes: AC731_RS02285

8. isopentenyl-diphosphate:NAD+ oxidoreductase, EC 1.17.1.2
   NADH + H+ + 1-Hydroxy-2-methyl-2-butenyl 4-diphosphate -> H2O + NAD + Isopentenyldiphosphate  (cytosol)
   Genes: AC731_RS02285

9. CTP: 2-C-Methyl-D-erythritol 4-phosphate cytidylyltransferase, EC 2.7.7.60
   CTP + 2-C-methyl-D-erythritol4-phosphate <-> PPi + 4--cytidine5-diphospho-2-C-methyl-D-erythritol  (cytosol)
   Genes: AC731_RS04510

10. ATP:4-(Cytidine 5'-diphospho)-2-C-methyl-D-erythritol 2-phosphotransferase, EC 2.7.1.148
   ATP + 4--cytidine5-diphospho-2-C-methyl-D-erythritol <-> ADP + H+ + 2-phospho-4--cytidine5-diphospho-2-C-methyl-D-erythritol  (cytosol)
   Genes: AC731_RS12335

11. 2-Phospho-4-(cytidine 5'-diphospho)-2-C-methyl-D-erythritol CMP-lyase (cyclizing), EC 4.6.1.12
   2-phospho-4--cytidine5-diphospho-2-C-methyl-D-erythritol <-> CMP + 2-C-methyl-D-erythritol2-4-cyclodiphosphate  (cytosol)
   Genes: AC731_RS04515

12. isopentenyl-diphosphate:NAD(P)+ oxidoreductase, EC 1.17.1.2
   NADPH + H+ + 1-Hydroxy-2-methyl-2-butenyl 4-diphosphate -> H2O + NADP + Isopentenyldiphosphate  (cytosol)
   Genes: AC731_RS02285

Subsystem: Terpenoid backbone biosynthesis